AGORA2 Escherichia coli EC1736: Galactose metabolism
Organism: Escherichia coli EC1736
15 reactions and 21 genes.

1. 2-dehydro-3-deoxy-6-phosphogalactonate aldolase (DDPGALA), EC 4.1.2.21
   2-Dehydro-3-deoxy-D-galactonate 6-phosphate <-> Glyceraldehyde 3-phosphate + Pyruvate  (cytosol)
   Genes: ECEC1736_RS07270
   MetaNetX MNXR55208

2. Tagatose-bisphosphate aldolase (TGBPA), EC 4.1.2.40
   D-Tagatose 1,6-biphosphate <-> Dihydroxyacetone phosphate + Glyceraldehyde 3-phosphate  (cytosol)
   Genes: ECEC1736_RS06890
   MetaNetX MNXR51075

3. galactose-6-phosphate isomerase (GAL6PI), EC 5.3.1.26
   6-Phospho-D-galactose <-> D-Tagatose 6-phosphate  (cytosol)
   Genes: WP_000151715.1 or ECEC1736_RS24595
   MetaNetX MNXR55526

4. Galactitol-1-phosphate dehydrogenase (GLTPD), EC 1.1.1.251
   Galactitol 1-phosphate + NAD+ <-> H+ + NADH + D-Tagatose 6-phosphate  (cytosol)
   Genes: (WP_000844219.1 or ECEC1736_RS12280) or (WP_000844219.1 or ECEC1736_RS12280)
   MetaNetX MNXR2713

5. galactitol-1-phosphate:NAD+ oxidoreductase (GTLPOR)
   Galactitol 1-phosphate + NAD+ <-> L-Tagatose 6-phosphate + NADH  (cytosol)
   Genes: ECEC1736_RS12280 or WP_000844219.1

6. 3-Ketolactose galactohydrolase (KLGH)
   3-Ketolactose + H2O <-> 3-Keto-beta-D-galactose + beta D-glucose  (cytosol)
   Genes: ECEC1736_RS23120 or WP_000177947.1

7. b-galactosidase (LACZ), EC 3.2.1.23
   H2O + Lactose -> D-Galactose + D-glucose  (cytosol)
   Genes: (WP_000177947.1 or ECEC1736_RS23120) or (ECEC1736_RS23120 or WP_000177947.1)
   MetaNetX MNXR93705

8. D-Galactose:NAD+ 1-oxidoreductase (DGALOR)
   D-Galactose + H+ + NADH <-> galactitol + NAD+  (cytosol)
   Genes: WP_001186359.1

9. D-Galactose:NADP+ 1-Oxidoreductase (GALOR), EC 1.1.1.21
   D-Galactose + H+ + NADPH <-> galactitol + NADP+  (cytosol)
   Genes: WP_001186359.1
   Rhea 37970; KEGG R01095; MetaNetX MNXR100003

10. Galactokinase (GALK), EC 2.7.1.6
   ATP + D-Galactose -> ADP + D-galactopyranose 1-phosphate + H+  (cytosol)
   Genes: WP_000053415.1 or ECEC1736_RS21220
   MetaNetX MNXR32659

11. Galactose-1-Phosphate Uridylyltransferase (GALT), EC 2.7.7.10, 2.7.7.64
   D-galactopyranose 1-phosphate + H+ + UTP <-> Diphosphate + UDP-D-galactose(2-)  (cytosol)
   Genes: ECEC1736_RS21215 or WP_000191541.1
   Rhea 14212; KEGG R00502; MetaNetX MNXR100014

12. UDPglucose 4-Epimerase (UDPG4E), EC 5.1.3.2
   UDPglucose <-> UDP-D-galactose(2-)  (cytosol)
   Genes: ECEC1736_RS21210 or ECEC1736_RS12680 or WP_001265448.1
   KEGG R00291; MetaNetX MNXR105057

13. UDPglucose-Hexose-1-Phosphate Uridylyltransferase (UGLT), EC 2.7.7.12
   D-galactopyranose 1-phosphate + UDPglucose <-> D-Glucose 1-phosphate + UDP-D-galactose(2-)  (cytosol)
   KEGG R00955; MetaNetX MNXR105090

14. UTP-Glucose-1-Phosphate Uridylyltransferase (GALU), EC 2.7.7.9
   D-Glucose 1-phosphate + H+ + UTP <-> Diphosphate + UDPglucose  (cytosol)
   Genes: WP_000183060.1 or ECEC1736_RS12685 or WP_000718995.1 or ECEC1736_RS17370
   MetaNetX MNXR69105

15. 1,4-Lactone hydroxyacylhydrolase (LHAH)
   1,4-Lactone + H2O <-> 4-Hydroxyacid + H+  (cytosol)
   Genes: WP_000635546.1

Genes: ECEC1736_RS07270, WP_001186359.1, WP_000151715.1, ECEC1736_RS24595, WP_000053415.1, ECEC1736_RS21220, ECEC1736_RS21215, WP_000191541.1, WP_000183060.1, ECEC1736_RS12685, WP_000718995.1, ECEC1736_RS17370, WP_000844219.1, ECEC1736_RS12280, ECEC1736_RS23120, WP_000177947.1, WP_000635546.1, ECEC1736_RS06890, ECEC1736_RS21210, ECEC1736_RS12680, WP_001265448.1